Pantothenate and CoA biosynthesis in an organism or community that the file does not name
Subsystem of GCM_P1_P5 (itsamit/GCM), a genome-scale metabolic model of an organism or community that the file does not name. It holds 26 reactions and 22 genes.
The model file names no subsystems; reactions are grouped by the subsystem or pathway that their identifiers have in BiGG, VMH, KEGG or MetaCyc, so a group may be only a fragment of its pathway.

1. ATP:pantothenate 4'-phosphotransferase, EC 2.7.1.33
   PAN + ATP <-> ADP + H+ + 4-phosphopantothenate  (c0bsp)
   Genes: fig|6666666.1000596.peg.4061 or fig|6666666.1000596.peg.3063 or fig|6666666.1000596.peg.3063

2. 4 Phosphopantothenate L cysteine ligase, EC 6.3.2.5
   CTP + L-Cysteine + 4-phosphopantothenate -> (R)-4'-Phosphopantothenoyl-L-cysteine + PPi + CMP + 2 H+  (c0bsp)
   Genes: fig|6666666.1000596.peg.443 or fig|6666666.1000596.peg.2672

3. ATP:pantothenate 4'-phosphotransferase, EC 2.7.1.33
   N-Pantothenoylcysteine + ATP <-> ADP + H+ + (R)-4'-Phosphopantothenoyl-L-cysteine  (c0bsp)
   Genes: fig|6666666.1000596.peg.3063

4. N-[(R)-4'-Phosphopantothenoyl]-L-cysteine carboxy-lyase, EC 4.1.1.36
   H+ + (R)-4'-Phosphopantothenoyl-L-cysteine -> CO2 + Phosphopantetheine  (c0bsp)
   Genes: ((fig|6666666.1000596.peg.2672 or fig|6666666.1000596.peg.443) and (fig|6666666.1000596.peg.2672 or fig|6666666.1000596.peg.443)) or fig|6666666.1000596.peg.3845

5. ATP:pantetheine-4'-phosphate adenylyltransferase, EC 2.7.7.3
   Phosphopantetheine + ATP <-> PPi + Dephospho-CoA  (c0bsp)
   Genes: fig|6666666.1000596.peg.504

6. ATP:dephospho-CoA 3'-phosphotransferase, EC 2.7.1.24
   Dephospho-CoA + ATP -> ADP + CoA + H+  (c0bsp)
   Genes: fig|6666666.1000596.peg.2702

7. ATP:pantothenate 4'-phosphotransferase, EC 2.7.1.33, 2.7.1.34
   Pantetheine + ATP <-> ADP + H+ + Phosphopantetheine  (c0bsp)
   Genes: fig|6666666.1000596.peg.3063

8. 4 Phosphopantothenate L cysteine ligase, EC 6.3.2.5, 6.3.2.51
   ATP + L-Cysteine + 4-phosphopantothenate -> PPi + AMP + 2 H+ + (R)-4'-Phosphopantothenoyl-L-cysteine  (c0bsp)
   Genes: fig|6666666.1000596.peg.443 or fig|6666666.1000596.peg.2672

9. Pantoate NADP plus 2 oxidoreductase, EC 1.1.1.169
   Pantoate + NADP <-> 2-Dehydropantoate + NADPH + H+  (c0bsp)
   Genes: fig|6666666.1000596.peg.3255 or fig|6666666.1000596.peg.359 or fig|6666666.1000596.peg.359 or fig|6666666.1000596.peg.3255

10. 5 10 Methylenetetrahydrofolate 3 methyl 2 oxobutanoate hydroxymethyltransferase, EC 2.1.2.11
   H2O + 3-Methyl-2-oxobutanoate + 5-10-Methylenetetrahydrofolate <-> Tetrahydrofolate + 2-Dehydropantoate  (c0bsp)
   Genes: fig|6666666.1000596.peg.1636 or fig|6666666.1000596.peg.4460

11. 2,3-Dihydroxy-3-methylbutanoate:NADP+ oxidoreductase (isomerizing), EC 1.1.1.86
   NADPH + ALCTT + H+ -> 2,3-Dihydroxy-isovalerate + NADP  (c0bsp)
   Genes: unknown gene

12. 2,3-Dihydroxy-3-methylbutanoate hydro-lyase, EC 4.2.1.9
   2,3-Dihydroxy-isovalerate -> 3-Methyl-2-oxobutanoate + H2O  (c0bsp)
   Genes: fig|6666666.1000596.peg.4725

13. CoA:apo-[acyl-carrier-protein] pantetheinephosphotransferase, EC 2.7.8.-, 2.7.8.7
   apo-ACP + CoA -> Adenosine + ACP  (c0bsp)
   Genes: unknown gene

14. ATP:pantothenate 4'-phosphotransferase, EC 2.7.1.33
   PAN + ATP <-> ADP + H+ + 4-phosphopantothenate  (c0ml)
   Genes: fig|6666666.1000594.peg.1593 or fig|6666666.1000594.peg.1593

15. 4 Phosphopantothenate L cysteine ligase, EC 6.3.2.5
   CTP + L-Cysteine + 4-phosphopantothenate -> (R)-4'-Phosphopantothenoyl-L-cysteine + PPi + CMP + 2 H+  (c0ml)
   Genes: fig|6666666.1000594.peg.2029

16. ATP:pantothenate 4'-phosphotransferase, EC 2.7.1.33
   N-Pantothenoylcysteine + ATP <-> ADP + H+ + (R)-4'-Phosphopantothenoyl-L-cysteine  (c0ml)
   Genes: fig|6666666.1000594.peg.1593

17. N-[(R)-4'-Phosphopantothenoyl]-L-cysteine carboxy-lyase, EC 4.1.1.36
   H+ + (R)-4'-Phosphopantothenoyl-L-cysteine -> CO2 + Phosphopantetheine  (c0ml)
   Genes: fig|6666666.1000594.peg.2029 and fig|6666666.1000594.peg.2029

18. ATP:pantetheine-4'-phosphate adenylyltransferase, EC 2.7.7.3
   Phosphopantetheine + ATP <-> PPi + Dephospho-CoA  (c0ml)
   Genes: fig|6666666.1000594.peg.2410

19. ATP:dephospho-CoA 3'-phosphotransferase, EC 2.7.1.24
   Dephospho-CoA + ATP -> ADP + CoA + H+  (c0ml)
   Genes: fig|6666666.1000594.peg.2169 or fig|6666666.1000594.peg.2168

20. ATP:pantothenate 4'-phosphotransferase, EC 2.7.1.33, 2.7.1.34
   Pantetheine + ATP <-> ADP + H+ + Phosphopantetheine  (c0ml)
   Genes: fig|6666666.1000594.peg.1593

21. 4 Phosphopantothenate L cysteine ligase, EC 6.3.2.5, 6.3.2.51
   ATP + L-Cysteine + 4-phosphopantothenate -> PPi + AMP + 2 H+ + (R)-4'-Phosphopantothenoyl-L-cysteine  (c0ml)
   Genes: fig|6666666.1000594.peg.2029

22. 2,3-Dihydroxy-3-methylbutanoate:NADP+ oxidoreductase (isomerizing), EC 1.1.1.86
   NADPH + ALCTT + H+ -> NADP + 2,3-Dihydroxy-isovalerate  (c0ml)
   Genes: unknown gene

23. 2,3-Dihydroxy-3-methylbutanoate hydro-lyase, EC 4.2.1.9
   2,3-Dihydroxy-isovalerate -> 3-Methyl-2-oxobutanoate + H2O  (c0ml)
   Genes: fig|6666666.1000594.peg.12 or fig|6666666.1000594.peg.11 or fig|6666666.1000594.peg.2443

24. 5 10 Methylenetetrahydrofolate 3 methyl 2 oxobutanoate hydroxymethyltransferase, EC 2.1.2.11
   H2O + 3-Methyl-2-oxobutanoate + 5-10-Methylenetetrahydrofolate <-> 2-Dehydropantoate + Tetrahydrofolate  (c0ml)
   Genes: fig|6666666.1000594.peg.1936 or fig|6666666.1000594.peg.425

25. Pantoate NADP plus 2 oxidoreductase, EC 1.1.1.169
   2-Dehydropantoate + NADPH + H+ -> Pantoate + NADP  (c0ml)
   Genes: unknown gene

26. CoA:apo-[acyl-carrier-protein] pantetheinephosphotransferase, EC 2.7.8.-, 2.7.8.7
   apo-ACP + CoA -> ACP + Adenosine  (c0ml)
   Genes: unknown gene

Genes: fig|6666666.1000596.peg.443, fig|6666666.1000596.peg.2672, fig|6666666.1000596.peg.4725, fig|6666666.1000596.peg.2702, fig|6666666.1000596.peg.504, fig|6666666.1000596.peg.4061, fig|6666666.1000596.peg.3063, fig|6666666.1000596.peg.3255, fig|6666666.1000596.peg.359, fig|6666666.1000596.peg.1636, fig|6666666.1000596.peg.4460, fig|6666666.1000596.peg.3845, fig|6666666.1000594.peg.2029, fig|6666666.1000594.peg.12, fig|6666666.1000594.peg.11, fig|6666666.1000594.peg.2443, fig|6666666.1000594.peg.2169, fig|6666666.1000594.peg.2168, fig|6666666.1000594.peg.2410, fig|6666666.1000594.peg.1593, fig|6666666.1000594.peg.1936, fig|6666666.1000594.peg.425